Cardiolipin Biosynthesis CL(i-13:0/18:0/21:0/a-21:0) (SMP0240095)

Organism: Homo sapiens
Category: Metabolite Pathway / Metabolic

Description
Cardiolipin (CL) is an important component of the inner mitochondrial membrane where it constitutes about 20% of the total lipid composition. It is essential for the optimal function of numerous enzymes that are involved in mitochondrial energy metabolism (Wikipedia). Cardiolipin biosynthesis occurs mainly in the mitochondria, but there also exists an alternative synthesis route for CDP-diacylglycerol that takes place in the endoplasmic reticulum. This second route may supplement this pathway. All membrane-localized enzymes are coloured dark green in the image. First, dihydroxyacetone phosphate (or glycerone phosphate) from glycolysis is used by the cytosolic enzyme glycerol-3-phosphate dehydrogenase [NAD(+)] to synthesize sn-glycerol 3-phosphate. Second, the mitochondrial outer membrane enzyme glycerol-3-phosphate acyltransferase esterifies an acyl-group to the sn-1 position of sn-glycerol 3-phosphate to form 1-acyl-sn-glycerol 3-phosphate (lysophosphatidic acid or LPA). Third, the enzyme 1-acyl-sn-glycerol-3-phosphate acyltransferase converts LPA into phosphatidic acid (PA or 1,2-diacyl-sn-glycerol 3-phosphate) by esterifying an acyl-group to the sn-2 position of the glycerol backbone. PA is then transferred to the inner mitochondrial membrane to continue cardiolipin synthesis. Fourth, magnesium-dependent phosphatidate cytidylyltransferase catalyzes the conversion of PA into CDP-diacylglycerol. Fifth, CDP-diacylglycerol--glycerol-3-phosphate 3-phosphatidyltransferase synthesizes phosphatidylglycerophosphate (PGP). Sixth, phosphatidylglycerophosphatase and protein-tyrosine phosphatase dephosphorylates PGP to form phosphatidylglycerol (PG). Last, cardiolipin synthase catalyzes the synthesis of cardiolipin by transferring a phosphatidyl group from a second CDP-diacylglycerol to PG. It requires a divalent metal cation cofactor.

Reactions among these elements
1. Dihydroxyacetone phosphate + NADH => Glycerol 3-phosphate + NAD; catalyst: Glycerol-3-phosphate dehydrogenase [NAD(+)], cytoplasmic (GPD1)
2. Isotridecanoyl-CoA + Glycerol 3-phosphate => Coenzyme A + LysoPA(i-13:0/0:0); catalyst: Glycerol-3-phosphate acyltransferase (GPAM)

Proteins
Glycerol-3-phosphate dehydrogenase [NAD(+)], cytoplasmic (GPD1, P21695); 1-Acyl-sn-glycerol-3-phosphate acyltransferase epsilon (AGPAT5, Q9NUQ2); Phosphatidate cytidylyltransferase 2 (CDS2, O95674); CDP-diacylglycerol--glycerol-3-phosphate 3-phosphatidyltransferase, mitochondrial (PGS1, Q32NB8); Phosphatidylglycerophosphatase and protein-tyrosine phosphatase 1 (PTPMT1, Q8WUK0); Cardiolipin synthase (CRLS1, Q9UJA2); Glycerol-3-phosphate acyltransferase

Genes in the diagram
GPAM

Metabolites
Coenzyme A; Cytidine monophosphate; Cytidine triphosphate; Dihydroxyacetone phosphate; Glycerol 3-phosphate; Hydrogen Ion; Isotridecanoyl-CoA; LysoPA(i-13:0/0:0); NAD; NADH; PG(16:0/16:0); Phosphate; Pyrophosphate; Stearoyl-CoA; Water

References
PMID 16678169, PMID 21173190, PMID 22409430, PMID 18238778, PMID 16460752, PMID 24549054, PMID 7772607, PMID 14702039, PMID 17974005